Citrate cycle (TCA cycle) in Corynebacterium diphtheriae (strain INCA 402)
Subsystem of Path2Models BMID000000141834, a genome-scale metabolic model of Corynebacterium diphtheriae (strain INCA 402). It holds 23 reactions and 29 genes.
The model assigns no subsystems; reactions are grouped by the KEGG pathway of their KEGG reaction, so a group may be only a fragment of its pathway. Arrows are two-way because the pipeline did not curate directions.

reaction | equation | compartment | EC | gene rule | PMID
MNXR5404_i: oxalosuccinate carboxy-lyase (2-oxoglutarate-forming) | H(+) + oxalatosuccinate(3-) <=> CO(2) + 2-oxoglutarate | intracellular | 1.1.1.41, 1.1.1.42, 4.1.1.- | CDB402_0543 or MetaCyc_GI1X_558_MONOMER | -
MNXR31728_i: Isocitrate:NAD+ oxidoreductase (decarboxylating) | NAD(+) + isocitrate(3-) <=> NADH(2-) + CO(2) + 2-oxoglutarate | intracellular | 1.1.1.286, 1.1.1.41 | CDB402_0543 | -
MNXR3972_i: 2-oxoglutarate:ferredoxin oxidoreductase (decarboxylating) | 2 H(+) + CO(2) + 2 reduced ferredoxin + succinyl-CoA(5-) <=> CoA + 2 oxidized ferredoxin + 2-oxoglutarate | intracellular | 1.2.7.3 | CDB402_0284 or CDB402_0560 or CDB402_1542 | -
MNXR59171_i: R00621 | 2 H(+) + 2-oxoglutarate + Thiamine diphosphate <=> CO(2) + 3-Carboxy-1-hydroxypropyl-ThPP | intracellular | 1.2.4.2 | CDB402_0284 or CDB402_0560 or CDB402_1542 | -
MNXR59473_i: R03316 | [Dihydrolipoyllysine-residue succinyltransferase] S-succinyldihydrolipoyllysine + Thiamine diphosphate <=> 3-Carboxy-1-hydroxypropyl-ThPP + Enzyme N6-(lipoyl)lysine | intracellular | 1.2.4.2 | CDB402_0284 or CDB402_0560 or CDB402_1542 | -
MNXR59470_i: R03270 | H(+) + [Dihydrolipoyllysine-residue acetyltransferase] S-acetyldihydrolipoyllysine + Thiamine diphosphate <=> 2-Hydroxyethyl-ThPP + Enzyme N6-(lipoyl)lysine | intracellular | 1.2.4.1 | CDB402_1578 or CDB402_0284 or CDB402_0560 | -
MNXR59103_i: pyruvate:thiamin diphosphate acetaldehydetransferase (decarboxylating) | H(+) + H(+) + pyruvate + Thiamine diphosphate <=> CO(2) + 2-Hydroxyethyl-ThPP | intracellular | 1.2.4.1, 2.2.1.6, 4.1.1.1 | CDB402_1578 or CDB402_0975 or CDB402_0976 or CDB402_0284 or CDB402_0560 or MetaCyc_GI1X_1855_MONOMER or MetaCyc_GI1X_1609_MONOMER | -
MNXR55831_i: GTP:oxaloacetate carboxy-lyase (adding GTP;phosphoenolpyruvate-forming) | H(+) + oxaloacetate + GTP <=> CO(2) + GDP(2-) + phosphoenolpyruvate | intracellular | 4.1.1.32 | CDB402_2040 or CDB402_0997 or MetaCyc_GI1X_2091_MONOMER | -
MNXR57656_i: ITP:oxaloacetate carboxy-lyase (adding ITP; phosphoenolpyruvate-forming) | H(+) + CO(2) + phosphoenolpyruvate + IDP <=> ITP(3-) + oxaloacetate | intracellular | 4.1.1.32, 4.1.1.49 | CDB402_2040 or CDB402_0997 | -
MNXR1298_i: acetyl-CoA:oxaloacetate C-acetyltransferase (thioester-hydrolysing) | H2O + acetyl-CoA(4-) + oxaloacetate <=> H(+) + CoA + citrate | intracellular | 2.3.3.1, 2.3.3.3, 4.1.3.7 | CDB402_0695 or CDB402_0730 or MetaCyc_GI1X_713_MONOMER | -
MNXR443_i: citrate hydro-lyase (cis-aconitate-forming) | H2O + cis-aconitate(3-) <=> citrate | intracellular | 4.2.1.3, 4.2.1.4 | CDB402_1188 or MetaCyc_GI1X_1217_MONOMER | -
MNXR389_i: acetyl-CoA:oxaloacetate C-acetyltransferase [(pro-S)-carboxymethyl-forming, ADP-phosphorylating] | CoA + citrate + ATP <=> acetyl-CoA(4-) + oxaloacetate + ADP + phosphate | intracellular | 2.3.3.8, 4.1.3.6 | CDB402_0695 or CDB402_0730 | -
MNXR56605_i: pyruvate:ferredoxin 2-oxidoreductase (CoA-acetylating) | H(+) + CO(2) + reduced ferredoxin + acetyl-CoA(4-) <=> CoA + oxidized ferredoxin + pyruvate | intracellular | 1.2.7.-, 1.2.7.1 | CDB402_0284 or CDB402_0296 or CDB402_0560 or CDB402_1578 | -
MNXR4112_i: Pyruvate:carbon-dioxide ligase (ADP-forming) | pyruvate + ATP + bicarbonate <=> H(+) + oxaloacetate + ADP + phosphate | intracellular | 6.4.1.1 | CDB402_0561 or CDB402_0651 or MetaCyc_GI1X_576_MONOMER | -
MNXR3464_i: (S)-malate:NAD+ oxidoreductase | H(+) + NADH(2-) + oxaloacetate <=> NAD(+) + (S)-malate | intracellular | 1.1.1.299, 1.1.1.37, 1.1.1.38 | CDB402_1675 or MetaCyc_GI1X_1707_MONOMER | -
MNXR2338_i: (S)-malate hydro-lyase (fumarate-forming) | H2O + fumarate(2-) <=> (S)-malate | intracellular | 4.2.1.2 | CDB402_0816 or MetaCyc_GI1X_837_MONOMER | -
MNXR60456_i: enzyme N6-(dihydrolipoyl)lysine:NAD+ oxidoreductase | H(+) + NADH(2-) + Enzyme N6-(lipoyl)lysine <=> dihydrolipoylprotein + NAD(+) | intracellular | 1.8.1.4 | CDB402_0284 or CDB402_0560 or CDB402_1542 or CDB402_1578 | -
MNXR15076_i: succinyl-CoA:enzyme N6-(dihydrolipoyl)lysine S-succinyltransferase | dihydrolipoylprotein + succinyl-CoA(5-) <=> CoA + [Dihydrolipoyllysine-residue succinyltransferase] S-succinyldihydrolipoyllysine | intracellular | 2.3.1.61 | CDB402_1542 or CDB402_0284 or CDB402_0560 | -
MNXR15075_i: acetyl-CoA:enzyme N6-(dihydrolipoyl)lysine S-acetyltransferase | dihydrolipoylprotein + acetyl-CoA(4-) <=> CoA + [Dihydrolipoyllysine-residue acetyltransferase] S-acetyldihydrolipoyllysine | intracellular | 2.3.1.12 | CDB402_0284 or CDB402_0560 or CDB402_1578 | -
MNXR4383_i: ATP:oxaloacetate carboxy-lyase (transphosphorylating;phosphoenolpyruvate-forming) | CO(2) + ADP + phosphoenolpyruvate <=> ATP + oxaloacetate | intracellular | 4.1.1.49 | CDB402_0997 or CDB402_2040 | -
MNXR35657_i: Isocitrate:NADP+ oxidoreductase | H(+) + oxalatosuccinate(3-) + NADPH <=> NADP(+) + isocitrate(3-) | intracellular | 1.1.1.42 | CDB402_0543 | -
MNXR30609_i: isocitrate hydro-lyase (cis-aconitate-forming) | H2O + cis-aconitate(3-) <=> isocitrate(3-) | intracellular | 4.2.1.3 | CDB402_1188 | -
MNXR35686_i: Succinate:ubiquinone oxidoreductase | succinate(2-) + Ubiquinone <=> Ubiquinol + fumarate(2-) | intracellular | 1.3.5.1 | CDB402_0286 or CDB402_0287 or CDB402_0288 | -

Genes: CDB402_1578, CDB402_0975, CDB402_0976, CDB402_0284, CDB402_0560, MetaCyc_GI1X_1855_MONOMER, MetaCyc_GI1X_1609_MONOMER, CDB402_1542, CDB402_2040, CDB402_0997, MetaCyc_GI1X_2091_MONOMER, CDB402_0543, MetaCyc_GI1X_558_MONOMER, CDB402_0816, MetaCyc_GI1X_837_MONOMER, CDB402_1188, MetaCyc_GI1X_1217_MONOMER, CDB402_0695, CDB402_0730, MetaCyc_GI1X_713_MONOMER, CDB402_1675, MetaCyc_GI1X_1707_MONOMER, CDB402_0561, CDB402_0651, MetaCyc_GI1X_576_MONOMER, CDB402_0296, CDB402_0286, CDB402_0287, CDB402_0288